community_NP (SophiaSantos/DesignOptimizationMicrobialCommunities): genome-scale metabolic model of an organism or community that the file does not name
File community_NP.xml in the GitHub repository SophiaSantos/DesignOptimizationMicrobialCommunities.

The model has 2822 reactions, 2278 metabolites and 0 genes. Metabolites by compartment: cytoplasmic (tscotoductus) 613, cytoplasmic (paerophilum) 459, cytoplasmic (damyloliticus) 382, cytoplasmic (tadornatus) 360, common pool 151, extracellular (tscotoductus) 92, extracellular (tadornatus) 75, periplasmic (tscotoductus) 61, extracellular (paerophilum) 48, extracellular (damyloliticus) 34, PMF (damyloliticus) 1, PMF (paerophilum) 1, PMF (tadornatus) 1.
The model file names no subsystems; reactions are grouped by the subsystem or pathway that their identifiers have in BiGG, VMH, KEGG or MetaCyc, so a group may be only a fragment of its pathway.

Subsystems (reactions, genes):
- Reactions with no subsystem: 2073, 0
- Transport: 591, 0
- Exchange and demand reactions: 156, 0
- Methane metabolism: 1, 0
- Thiamine metabolism: 1, 0

Biomass reaction 58.27 ATP + 58.27 H2O + 0.61 e-Protein + 0.034 e-DNA + 0.227 e-RNA + 0.066 e-Cofactor + 0.053 e-Lipid + 0.010 e-Carbohydrate => 58.27 Orthophosphate + 58.27 ADP + e-Biomass (paerophilum): 0.227 e-RNA (paerophilum) [cytoplasmic (paerophilum)] + 0.01 e-Carbohydrate (paerophilum) [cytoplasmic (paerophilum)] + 0.053 e-Lipid (paerophilum) [cytoplasmic (paerophilum)] + 58.27 ATP (paerophilum) [cytoplasmic (paerophilum)] + 58.27 H2O (paerophilum) [cytoplasmic (paerophilum)] + 0.034 e-DNA (paerophilum) [cytoplasmic (paerophilum)] + 0.066 e-Cofactor (paerophilum) [cytoplasmic (paerophilum)] + 0.61 e-Protein (paerophilum) [cytoplasmic (paerophilum)] => 58.27 ADP (paerophilum) [cytoplasmic (paerophilum)] + e-Biomass (paerophilum) [cytoplasmic (paerophilum)] + 58.27 Orthophosphate (paerophilum) [cytoplasmic (paerophilum)] + Framed biomass (paerophilum) [common pool]

Biomass reaction 58.27 ATP + 58.27 H2O + 0.61 e-Protein + 0.034 e-DNA + 0.227 e-RNA + 0.066 e-Cofactor + 0.053 e-Lipid + 0.010 e-Carbohydrate => 58.27 Orthophosphate + 58.27 ADP + e-Biomass (paerophilum): 0.066 e-Cofactor_anaerobic (paerophilum) + 0.227 e-RNA (paerophilum) + 0.01 e-Carbohydrate (paerophilum) + 0.053 e-Lipid (paerophilum) + 58.27 ATP (paerophilum) + 58.27 H2O (paerophilum) + 0.034 e-DNA (paerophilum) + 0.61 e-Protein (paerophilum) => 58.27 ADP (paerophilum) + e-Biomass (paerophilum) + 58.27 Orthophosphate (paerophilum)